output_orthofinder_from_UTI89 (PaulineGHG/aucomana): pyrimidine deoxyribonucleosides salvage
Organism: an organism or community that the file does not name
4 reactions and 5 genes.

- H+ + 2'-deoxycytidine + H2O → 2'-deoxyuridine + ammonium in the cytosol. cytidine deaminase, encoded by (LF82_0282) or (LF82_2213).
- 2'-deoxyuridine + ATP → H+ + dUMP + ADP in the cytosol. thymidine kinase, encoded by LF82_2239.
- a 5,10-methylenetetrahydrofolate + dUMP → dTMP + a 7,8-dihydrofolate in the cytosol. thymidylate synthetase, encoded by (LF82_2267) or (LF82_3396).
- thymidine + ATP → H+ + dTMP + ADP in the cytosol. thymidine kinase, encoded by LF82_2239.